AGORA2 Acinetobacter lwoffii CIP 70 31: Glycerophospholipid metabolism (part 1 of 2)
Organism: Acinetobacter lwoffii CIP 70 31
189 reactions and 56 genes.

1. 2-Acyl-1-(1-alkenyl)-sn-glycero-3-phosphate hydrolase
   2-Acyl-1-(1-Alkenyl)-Sn-Glycero-3-Phosphate + H2O <-> 1-Alkenyl-2-acylglycerol + 2 H+ + phosphate  (cytosol)
   Genes: WP_005104713.1

2. Alkyl Acylglycerol Phosphoethanolamine Transferase
   1-alkyl 2-acylglycerol + CDP-ethanolamine(1-) + H+ -> 1-alkyl 2-acylglycerol 3-phosphoethanolamine + CMP + H2O  (cytosol)
   Genes: F924_RS04305 or WP_005101394.1

3. 14-methyl-hexa-decanoyl-ACP[acyl-carrier-protein] transferase, EC 2.3.1.180
   14-methyl-hexa-decanoyl-ACP + CoA <-> acyl carrier protein + fa12coa,Anteiso-C17:0 CoA Anteisoheptadecanoyl-CoA  (cytosol)
   Genes: WP_004730620.1 or F924_RS14890

4. 2-methylbutanoyl-CoA[acyl-carrier-protein] transferase, EC 2.3.1.180
   2-methylbutanoyl-CoA(4-) + acyl carrier protein <-> 2-methylbutanoyl-ACP,2-methylbutyryl-ACP + CoA  (cytosol)
   Genes: WP_004730620.1 or F924_RS14890

5. 12-methyl-tetra-decanoyl-ACP[acyl-carrier-protein] transferase, EC 2.3.1.180
   12-methyl-tetra-decanoyl-ACP + CoA <-> acyl carrier protein + fa4coa,Anteiso-C15:0 CoA Anteisopentadecanoyl-CoA  (cytosol)
   Genes: WP_004730620.1 or F924_RS14890

6. 2-methylpropionyl-CoA[acyl-carrier-protein] transferase, EC 2.3.1.180
   acyl carrier protein + isobutyryl-CoA(4-) <-> 2-methylpropionyl-ACP,isobutyryl-ACP + CoA  (cytosol)
   Genes: F924_RS14890 or WP_004730620.1

7. 14-methyl-pentadecanoyl-ACP[acyl-carrier-protein] transferase, EC 2.3.1.180
   14-methyl-pentadecanoyl-ACP + CoA <-> acyl carrier protein + fa6coa,Iso-C16:0 CoA Isohexadecanoyl-CoA  (cytosol)
   Genes: WP_004730620.1 or F924_RS14890

8. 15-methyl-hexa-decanoyl-ACP[acyl-carrier-protein] transferase, EC 2.3.1.180
   15-methyl-hexa-decanoyl-ACP + CoA <-> acyl carrier protein + fa11coa, Iso-C17:0 CoA Isoheptadecanoyl-CoA  (cytosol)
   Genes: WP_004730620.1 or F924_RS14890

9. 13-methyl-tetra-decanoyl-ACP[acyl-carrier-protein] transferase, EC 2.3.1.180
   13-methyl-tetra-decanoyl-ACP + CoA <-> acyl carrier protein + fa3coa,Iso-C15:0 CoA Isopentadecanoyl-CoA  (cytosol)
   Genes: WP_004730620.1 or F924_RS14890

10. 12-methyl-tridecanoyl-ACP[acyl-carrier-protein] transferase, EC 2.3.1.180
   12-methyl-tridecanoyl-ACP + CoA <-> acyl carrier protein + fa1coa,Iso-C14:0 CoA Isotetradecanoyl-CoA  (cytosol)
   Genes: WP_004730620.1 or F924_RS14890

11. 3-methylbutanoyl-CoA[acyl-carrier-protein] transferase, EC 2.3.1.180
   acyl carrier protein + Isovaleryl-CoA <-> 3-methylbutanoyl-ACP,isovaleryl-ACP + CoA  (cytosol)
   Genes: WP_004730620.1 or F924_RS14890

12. hexadecanoyl-ACP[acyl-carrier-protein] transferase, EC 2.3.1.180
   CoA + Palmitoyl-ACP (n-C16:0ACP) <-> acyl carrier protein + Palmitoyl-CoA (n-C16:0CoA)  (cytosol)
   Genes: WP_004730620.1 or F924_RS14890

13. stearyl-ACP[acyl-carrier-protein] transferase, EC 2.3.1.180
   CoA + Octadecanoyl-ACP (n-C18:0ACP) <-> acyl carrier protein + Stearoyl-CoA (n-C18:0CoA)  (cytosol)
   Genes: F924_RS14890 or WP_004730620.1

14. tetradecanoyl-ACP[acyl-carrier-protein] transferase, EC 2.3.1.180
   CoA + Myristoyl-ACP (n-C14:0ACP) <-> acyl carrier protein + Tetradecanoyl-CoA (n-C14:0CoA)  (cytosol)
   Genes: WP_004730620.1 or F924_RS14890

15. myristoyl-1-acylglycerol-3-phosphate O-acyltransferase, EC 2.3.1.51
   1-tetradecanoyl-sn-glycerol 3-phosphate + Tetradecanoyl-CoA (n-C14:0CoA) -> CoA + 1,2-ditetradecanoyl-sn-glycerol 3-phosphate  (cytosol)
   Genes: F924_RS14230 or F924_RS11510

16. CDP-diacylglycerol synthetase (n-C14:0), EC 2.7.7.41
   CTP + H+ + 1,2-ditetradecanoyl-sn-glycerol 3-phosphate -> CDP-1,2-ditetradecanoylglycerol + Diphosphate  (cytosol)
   Genes: F924_RS03065

17. Phosphatidylglycerol synthase (n-C14:0), EC 2.7.8.5
   CDP-1,2-ditetradecanoylglycerol + Glycerol 3-phosphate -> CMP + H+ + Phosphatidylglycerophosphate (ditetradecanoyl, n-C14:0)  (cytosol)
   Genes: WP_004278637.1 or F924_RS17435

18. phosphatidylglycerol phosphate phosphatase (n-C14:0), EC 3.1.3.27
   H2O + Phosphatidylglycerophosphate (ditetradecanoyl, n-C14:0) -> Phosphatidylglycerol (ditetradecanoyl, n-C14:0) + phosphate  (cytosol)
   Genes: WP_005105065.1 or F924_RS16055

19. myristoyl-cardiolipin synthase, EC 2.7.8.-
   2 Phosphatidylglycerol (ditetradecanoyl, n-C14:0) <-> cardiolipin (tetratetradecanoyl, n-C14:0) + Glycerol  (cytosol)
   Genes: F924_RS11505 or F924_RS00615

20. palmitoyl-cardiolipin synthase, EC 2.7.8.-
   2 Phosphatidylglycerol (dihexadecanoyl, n-C16:0) <-> cardiolipin (tetrahexadecanoyl, n-C16:0) + Glycerol  (cytosol)
   Genes: F924_RS11505 or F924_RS00615

21. stearoyl-cardiolipin synthase, EC 2.7.8.-
   2 Phosphatidylglycerol (dioctadecanoyl, n-C18:0) <-> cardiolipin (tetraoctadecanoyl, n-C18:0) + Glycerol  (cytosol)
   Genes: F924_RS11505 or F924_RS00615

22. anteisopentadecanoyl-cardiolipin synthase, EC 2.7.8.-
   2 Phosphatidylglycerol (12-methyl-tetradecanoyl, anteiso-C15) <-> cardiolipin (12-methyl-tetradecanoyl, anteiso-C15) + Glycerol  (cytosol)
   Genes: F924_RS11505 or F924_RS00615

23. anteisoheptadecanoyl-cardiolipin synthase, EC 2.7.8.-
   2 Phosphatidylglycerol (14-methyl-hexadecanoyl, anteiso-C17) <-> cardiolipin (14-methyl-hexadecanoyl, anteiso-C17) + Glycerol  (cytosol)
   Genes: F924_RS11505 or F924_RS00615

24. isotetradecanoyl-cardiolipin synthase, EC 2.7.8.-
   2 Phosphatidylglycerol (12-methyltridecanoyl, iso-C14) <-> cardiolipin (12-methyl-tridecanoyl, iso-C14) + Glycerol  (cytosol)
   Genes: F924_RS00615 or F924_RS11505

25. isopentadecanoyl-cardiolipin synthase, EC 2.7.8.-
   2 Phosphatidylglycerol (13-methyltetradecanoyl, iso-C15) <-> cardiolipin (13-methyl-tetradecanoyl, iso-C15) + Glycerol  (cytosol)
   Genes: F924_RS11505 or F924_RS00615

26. isohexadecanoyl-cardiolipin synthase, EC 2.7.8.-
   2 Phosphatidylglycerol (14-methylpentadecanoyl, iso-C16) <-> cardiolipin (14-methyl-pentadecanoyl, iso-C16) + Glycerol  (cytosol)
   Genes: F924_RS00615 or F924_RS11505

27. isoheptadecanoyl-cardiolipin synthase, EC 2.7.8.-
   2 Phosphatidylglycerol (15-methyl-hexadecanoyl, iso-C17) <-> cardiolipin (15-methyl-hexadecanoyl, iso-C17) + Glycerol  (cytosol)
   Genes: F924_RS11505 or F924_RS00615

28. Glycerol Kinase, EC 2.7.1.30
   ATP + Glycerol -> ADP + Glycerol 3-phosphate + H+  (cytosol)
   Genes: F924_RS14630 or WP_005104771.1

29. glycerol-3-phosphate acyltransferase (C12:0), EC 2.3.1.15
   Dodecanoyl-ACP (n-C12:0ACP) + Glycerol 3-phosphate -> 1-acyl-sn-glycerol 3-phosphate(2-) + acyl carrier protein  (cytosol)
   Genes: F924_RS03690

30. 1-tetradecanoyl-sn-glycerol 3-phosphate O-acyltransferase (n-C12:0), EC 2.3.1.51
   1-acyl-sn-glycerol 3-phosphate(2-) + Dodecanoyl-ACP (n-C12:0ACP) -> acyl carrier protein + 1,2-didodecanoyl-sn-glycerol 3-phosphate  (cytosol)
   Genes: F924_RS14230 or F924_RS11510

31. CDP-diacylglycerol synthetase (n-C12:0), EC 2.7.7.41
   CTP + H+ + 1,2-didodecanoyl-sn-glycerol 3-phosphate -> CDP-1,2-didodecanoylglycerol + Diphosphate  (cytosol)
   Genes: F924_RS03065

32. Phosphatidylglycerol synthase (n-C12:0), EC 2.7.8.5
   CDP-1,2-didodecanoylglycerol + Glycerol 3-phosphate -> CMP + H+ + Phosphatidylglycerophosphate (didodecanoyl, n-C12:0)  (cytosol)
   Genes: WP_004278637.1 or F924_RS17435

33. phosphatidylglycerol phosphate phosphatase (n-C14:0), EC 3.1.3.27
   H2O + Phosphatidylglycerophosphate (didodecanoyl, n-C12:0) -> Phosphatidylglycerol (didodecanoyl, n-C12:0) + phosphate  (cytosol)
   Genes: F924_RS16055 or WP_005105065.1

34. Phosphatidylserine syntase (n-C12:0), EC 2.7.8.8
   CDP-1,2-didodecanoylglycerol + L-serine -> CMP + H+ + phosphatidylserine (didodecanoyl, n-C12:0)  (cytosol)
   Genes: F924_RS03260 or WP_004732196.1

35. Phosphatidylserine decarboxylase (n-C12:0), EC 4.1.1.65
   H+ + phosphatidylserine (didodecanoyl, n-C12:0) -> CO2 + phosphatidylethanolamine (didodecanoyl, n-C12:0)  (cytosol)
   Genes: F924_RS16750 or WP_004281264.1

36. Lysophospholipase L1 (2-acylglycerophosphotidate, n-C12:0), EC 3.1.1.5
   1-acyl-sn-glycerol 3-phosphate(2-) + H2O -> laurate + Glycerol 3-phosphate + H+  (cytosol)
   Genes: F924_RS16085 or F924_RS08860 or F924_RS07820 or PYW33_RS05865 [WP_004278806.1]

37. glycerol-3-phosphate acyltransferase (C14:0), EC 2.3.1.15
   Glycerol 3-phosphate + Myristoyl-ACP (n-C14:0ACP) -> 1-tetradecanoyl-sn-glycerol 3-phosphate + acyl carrier protein  (cytosol)
   Genes: F924_RS03690

38. 1-tetradecanoyl-sn-glycerol 3-phosphate O-acyltransferase (n-C14:0), EC 2.3.1.51
   1-tetradecanoyl-sn-glycerol 3-phosphate + Myristoyl-ACP (n-C14:0ACP) -> acyl carrier protein + 1,2-ditetradecanoyl-sn-glycerol 3-phosphate  (cytosol)
   Genes: F924_RS11510 or F924_RS14230

39. Lysophospholipase L1 (2-acylglycerophosphotidate, n-C14:0), EC 3.1.1.5
   1-tetradecanoyl-sn-glycerol 3-phosphate + H2O -> Glycerol 3-phosphate + H+ + tetradecanoate (n-C14:0)  (cytosol)
   Genes: F924_RS16085 or F924_RS07820 or F924_RS08860 or PYW33_RS05865 [WP_004278806.1]

40. glycerol-3-phosphate acyltransferase (C14:1), EC 2.3.1.15
   Glycerol 3-phosphate + cis-tetradec-7-enoyl-[acyl-carrier protein] (n-C14:1) -> 1-tetradec-7-enoyl-sn-glycerol 3-phosphate + acyl carrier protein  (cytosol)
   Genes: F924_RS03690

41. 1-tetradec-7-enoyl-sn-glycerol 3-phosphate O-acyltransferase (n-C14:1), EC 2.3.1.51
   1-tetradec-7-enoyl-sn-glycerol 3-phosphate + cis-tetradec-7-enoyl-[acyl-carrier protein] (n-C14:1) -> acyl carrier protein + 1,2-ditetradec-7-enoyl-sn-glycerol 3-phosphate  (cytosol)
   Genes: F924_RS14230 or F924_RS11510

42. CDP-diacylglycerol synthetase (n-C14:1), EC 2.7.7.41
   CTP + H+ + 1,2-ditetradec-7-enoyl-sn-glycerol 3-phosphate -> CDP-1,2-ditetradec-7-enoylglycerol + Diphosphate  (cytosol)
   Genes: F924_RS03065

43. Phosphatidylglycerol synthase (n-C14:1), EC 2.7.8.5
   CDP-1,2-ditetradec-7-enoylglycerol + Glycerol 3-phosphate -> CMP + H+ + Phosphatidylglycerophosphate (ditetradec-7-enoyl, n-C14:1)  (cytosol)
   Genes: F924_RS17435 or WP_004278637.1

44. phosphatidylglycerol phosphate phosphatase (n-C14:1), EC 3.1.3.27
   H2O + Phosphatidylglycerophosphate (ditetradec-7-enoyl, n-C14:1) -> Phosphatidylglycerol (ditetradec-7-enoyl, n-C14:1) + phosphate  (cytosol)
   Genes: F924_RS16055 or WP_005105065.1

45. Phosphatidylserine syntase (n-C14:1), EC 2.7.8.8
   CDP-1,2-ditetradec-7-enoylglycerol + L-serine -> CMP + H+ + phosphatidylserine (ditetradec-7-enoyl, n-C14:1)  (cytosol)
   Genes: WP_004732196.1 or F924_RS03260

46. Phosphatidylserine decarboxylase (n-C14:1), EC 4.1.1.65
   H+ + phosphatidylserine (ditetradec-7-enoyl, n-C14:1) -> CO2 + phosphatidylethanolamine (ditetradec-7-enoyl, n-C14:1)  (cytosol)
   Genes: F924_RS16750 or WP_004281264.1

47. Lysophospholipase L1 (2-acylglycerophosphotidate, n-C14:1), EC 3.1.1.5
   1-tetradec-7-enoyl-sn-glycerol 3-phosphate + H2O -> Glycerol 3-phosphate + H+ + tetradecenoate (n-C14:1)  (cytosol)
   Genes: PYW33_RS05865 [WP_004278806.1] or F924_RS16085 or F924_RS07820 or F924_RS08860

48. glycerol-3-phosphate acyltransferase (C16:0), EC 2.3.1.15
   Glycerol 3-phosphate + Palmitoyl-ACP (n-C16:0ACP) -> 1-hexadecanoyl-sn-glycerol 3-phosphate + acyl carrier protein  (cytosol)
   Genes: F924_RS03690

49. palmitoyl-1-acylglycerol-3-phosphate O-acyltransferase, EC 2.3.1.51
   1-hexadecanoyl-sn-glycerol 3-phosphate + Palmitoyl-CoA (n-C16:0CoA) -> CoA + 1,2-dihexadecanoyl-sn-glycerol 3-phosphate  (cytosol)
   Genes: F924_RS11510 or F924_RS14230

50. CDP-diacylglycerol synthetase (n-C16:0), EC 2.7.7.41
   CTP + H+ + 1,2-dihexadecanoyl-sn-glycerol 3-phosphate -> CDP-1,2-dihexadecanoylglycerol + Diphosphate  (cytosol)
   Genes: F924_RS03065

51. Phosphatidylglycerol synthase (n-C16:0), EC 2.7.8.5
   CDP-1,2-dihexadecanoylglycerol + Glycerol 3-phosphate -> CMP + H+ + Phosphatidylglycerophosphate (dihexadecanoyl, n-C16:0)  (cytosol)
   Genes: WP_004278637.1 or F924_RS17435

52. phosphatidylglycerol phosphate phosphatase (n-C16:0), EC 3.1.3.27
   H2O + Phosphatidylglycerophosphate (dihexadecanoyl, n-C16:0) -> Phosphatidylglycerol (dihexadecanoyl, n-C16:0) + phosphate  (cytosol)
   Genes: F924_RS16055 or WP_005105065.1

53. Phosphatidylserine syntase (n-C16:0), EC 2.7.8.8
   CDP-1,2-dihexadecanoylglycerol + L-serine -> CMP + H+ + phosphatidylserine (dihexadecanoyl, n-C16:0)  (cytosol)
   Genes: F924_RS03260 or WP_004732196.1

54. Phosphatidylserine decarboxylase (n-C16:0), EC 4.1.1.65
   H+ + phosphatidylserine (dihexadecanoyl, n-C16:0) -> CO2 + phosphatidylethanolamine (dihexadecanoyl, n-C16:0)  (cytosol)
   Genes: F924_RS16750 or WP_004281264.1

55. 1-hexadecanoyl-sn-glycerol 3-phosphate O-acyltransferase (n-C16:0), EC 2.3.1.51
   1-hexadecanoyl-sn-glycerol 3-phosphate + Palmitoyl-ACP (n-C16:0ACP) -> acyl carrier protein + 1,2-dihexadecanoyl-sn-glycerol 3-phosphate  (cytosol)
   Genes: F924_RS11510 or F924_RS14230

56. Lysophospholipase L1 (2-acylglycerophosphotidate, n-C16:0), EC 3.1.1.5
   1-hexadecanoyl-sn-glycerol 3-phosphate + H2O -> Glycerol 3-phosphate + H+ + Hexadecanoate (n-C16:0)  (cytosol)
   Genes: PYW33_RS05865 [WP_004278806.1] or F924_RS08860 or F924_RS07820 or F924_RS16085

57. glycerol-3-phosphate acyltransferase (C16:1), EC 2.3.1.15
   Glycerol 3-phosphate + cis-hexadec-9-enoyl-[acyl-carrier protein] (n-C16:1) -> 1-hexadec-9-enoyl-sn-glycerol 3-phosphate + acyl carrier protein  (cytosol)
   Genes: F924_RS03690

58. 1-hexadec-7-enoyl-sn-glycerol 3-phosphate O-acyltransferase (n-C16:1), EC 2.3.1.51
   1-hexadec-9-enoyl-sn-glycerol 3-phosphate + cis-hexadec-9-enoyl-[acyl-carrier protein] (n-C16:1) -> acyl carrier protein + 1,2-dihexadec-9-enoyl-sn-glycerol 3-phosphate  (cytosol)
   Genes: F924_RS11510 or F924_RS14230

59. CDP-diacylglycerol synthetase (n-C16:1), EC 2.7.7.41
   CTP + H+ + 1,2-dihexadec-9-enoyl-sn-glycerol 3-phosphate -> CDP-1,2-dihexadec-9-enoylglycerol + Diphosphate  (cytosol)
   Genes: F924_RS03065

60. Phosphatidylglycerol synthase (n-C16:1), EC 2.7.8.5
   CDP-1,2-dihexadec-9-enoylglycerol + Glycerol 3-phosphate -> CMP + H+ + Phosphatidylglycerophosphate (dihexadec-9-enoyl, n-C16:1)  (cytosol)
   Genes: F924_RS17435 or WP_004278637.1

61. phosphatidylglycerol phosphate phosphatase (n-C16:1), EC 3.1.3.27
   H2O + Phosphatidylglycerophosphate (dihexadec-9-enoyl, n-C16:1) -> Phosphatidylglycerol (dihexadec-9-enoyl, n-C16:1) + phosphate  (cytosol)
   Genes: F924_RS16055 or WP_005105065.1

62. Phosphatidylserine syntase (n-C16:1), EC 2.7.8.8
   CDP-1,2-dihexadec-9-enoylglycerol + L-serine -> CMP + H+ + phosphatidylserine (dihexadec-9-enoyl, n-C16:1)  (cytosol)
   Genes: F924_RS03260 or WP_004732196.1

63. Phosphatidylserine decarboxylase (n-C16:1), EC 4.1.1.65
   H+ + phosphatidylserine (dihexadec-9-enoyl, n-C16:1) -> CO2 + phosphatidylethanolamine (dihexadec-9enoyl, n-C16:1)  (cytosol)
   Genes: F924_RS16750 or WP_004281264.1

64. Lysophospholipase L1 (2-acylglycerophosphotidate, n-C16:1), EC 3.1.1.5
   1-hexadec-9-enoyl-sn-glycerol 3-phosphate + H2O -> Glycerol 3-phosphate + H+ + Hexadecenoate (n-C16:1)  (cytosol)
   Genes: F924_RS08860 or F924_RS07820 or F924_RS16085 or PYW33_RS05865 [WP_004278806.1]

65. glycerol-3-phosphate acyltransferase (C18:0), EC 2.3.1.15
   Glycerol 3-phosphate + Octadecanoyl-ACP (n-C18:0ACP) -> 1-octadecanoyl-sn-glycerol 3-phosphate + acyl carrier protein  (cytosol)
   Genes: F924_RS03690

66. stearoyl-1-acylglycerol-3-phosphate O-acyltransferase, EC 2.3.1.51
   1-octadecanoyl-sn-glycerol 3-phosphate + Stearoyl-CoA (n-C18:0CoA) -> CoA + 1,2-dioctadecanoyl-sn-glycerol 3-phosphate  (cytosol)
   Genes: F924_RS14230 or F924_RS11510

67. CDP-diacylglycerol synthetase (n-C18:0), EC 2.7.7.41
   CTP + H+ + 1,2-dioctadecanoyl-sn-glycerol 3-phosphate -> CDP-1,2-dioctadecanoylglycerol + Diphosphate  (cytosol)
   Genes: F924_RS03065

68. Phosphatidylglycerol synthase (n-C18:0), EC 2.7.8.5
   CDP-1,2-dioctadecanoylglycerol + Glycerol 3-phosphate -> CMP + H+ + Phosphatidylglycerophosphate (dioctadecanoyl, n-C18:0)  (cytosol)
   Genes: WP_004278637.1 or F924_RS17435

69. phosphatidylglycerol phosphate phosphatase (n-C18:0), EC 3.1.3.27
   H2O + Phosphatidylglycerophosphate (dioctadecanoyl, n-C18:0) -> Phosphatidylglycerol (dioctadecanoyl, n-C18:0) + phosphate  (cytosol)
   Genes: F924_RS16055 or WP_005105065.1

70. Phosphatidylserine syntase (n-C18:0), EC 2.7.8.8
   CDP-1,2-dioctadecanoylglycerol + L-serine -> CMP + H+ + phosphatidylserine (dioctadecanoyl, n-C18:0)  (cytosol)
   Genes: WP_004732196.1 or F924_RS03260

71. Phosphatidylserine decarboxylase (n-C18:0), EC 4.1.1.65
   H+ + phosphatidylserine (dioctadecanoyl, n-C18:0) -> CO2 + phosphatidylethanolamine (dioctadecanoyl, n-C18:0)  (cytosol)
   Genes: WP_004281264.1 or F924_RS16750

72. 1-octadecanoyl-sn-glycerol 3-phosphate O-acyltransferase (n-C18:0), EC 2.3.1.51
   1-octadecanoyl-sn-glycerol 3-phosphate + Octadecanoyl-ACP (n-C18:0ACP) -> acyl carrier protein + 1,2-dioctadecanoyl-sn-glycerol 3-phosphate  (cytosol)
   Genes: F924_RS11510 or F924_RS14230

73. Lysophospholipase L1 (2-acylglycerophosphotidate, n-C18:0), EC 3.1.1.5
   1-octadecanoyl-sn-glycerol 3-phosphate + H2O -> Glycerol 3-phosphate + H+ + octadecanoate (n-C18:0)  (cytosol)
   Genes: F924_RS08860 or F924_RS07820 or F924_RS16085 or PYW33_RS05865 [WP_004278806.1]

74. glycerol-3-phosphate acyltransferase (C18:1), EC 2.3.1.15
   Glycerol 3-phosphate + cis-octadec-11-enoyl-[acyl-carrier protein] (n-C18:1) -> 1-octadec-11-enoyl-sn-glycerol 3-phosphate + acyl carrier protein  (cytosol)
   Genes: F924_RS03690

75. 1-octadec-7-enoyl-sn-glycerol 3-phosphate O-acyltransferase (n-C18:1), EC 2.3.1.51
   1-octadec-11-enoyl-sn-glycerol 3-phosphate + cis-octadec-11-enoyl-[acyl-carrier protein] (n-C18:1) -> acyl carrier protein + 1,2-dioctadec-11-enoyl-sn-glycerol 3-phosphate  (cytosol)
   Genes: F924_RS11510 or F924_RS14230

76. CDP-diacylglycerol synthetase (n-C18:1), EC 2.7.7.41
   CTP + H+ + 1,2-dioctadec-11-enoyl-sn-glycerol 3-phosphate -> CDP-1,2-dioctadec-11-enoylglycerol + Diphosphate  (cytosol)
   Genes: F924_RS03065

77. Phosphatidylglycerol synthase (n-C18:1), EC 2.7.8.5
   CDP-1,2-dioctadec-11-enoylglycerol + Glycerol 3-phosphate -> CMP + H+ + Phosphatidylglycerophosphate (dioctadec-11-enoyl, n-C18:1)  (cytosol)
   Genes: WP_004278637.1 or F924_RS17435

78. phosphatidylglycerol phosphate phosphatase (n-C18:1), EC 3.1.3.27
   H2O + Phosphatidylglycerophosphate (dioctadec-11-enoyl, n-C18:1) -> Phosphatidylglycerol (dioctadec-11-enoyl, n-C18:1) + phosphate  (cytosol)
   Genes: F924_RS16055 or WP_005105065.1

79. Phosphatidylserine syntase (n-C18:1), EC 2.7.8.8
   CDP-1,2-dioctadec-11-enoylglycerol + L-serine -> CMP + H+ + phosphatidylserine (dioctadec-11-enoyl, n-C18:1)  (cytosol)
   Genes: WP_004732196.1 or F924_RS03260

80. Phosphatidylserine decarboxylase (n-C18:1), EC 4.1.1.65
   H+ + phosphatidylserine (dioctadec-11-enoyl, n-C18:1) -> CO2 + phosphatidylethanolamine (dioctadec-11-enoyl, n-C18:1)  (cytosol)
   Genes: F924_RS16750 or WP_004281264.1

81. Lysophospholipase L1 (2-acylglycerophosphotidate, n-C18:1), EC 3.1.1.5
   1-octadec-11-enoyl-sn-glycerol 3-phosphate + H2O -> Glycerol 3-phosphate + H+ + octadecenoate (n-C18:1)  (cytosol)
   Genes: F924_RS07820 or F924_RS08860 or F924_RS16085 or PYW33_RS05865 [WP_004278806.1]

82. anteisopentadecanoyl-glycerol-3-phosphate O-acyltransferase, EC 2.3.1.15
   fa4coa,Anteiso-C15:0 CoA Anteisopentadecanoyl-CoA + Glycerol 3-phosphate + H+ -> 1-anteisopentadecanoyl-sn-glycerol 3-phosphate (12-methyl-tetradecanoyl, anteiso-C15) + CoA  (cytosol)
   Genes: F924_RS03690

83. anteisopentadecanoyl-1-acylglycerol-3-phosphate O-acyltransferase, EC 2.3.1.51
   1-anteisopentadecanoyl-sn-glycerol 3-phosphate (12-methyl-tetradecanoyl, anteiso-C15) + fa4coa,Anteiso-C15:0 CoA Anteisopentadecanoyl-CoA -> CoA + H+ + 1,2-dianteisopentadecanoyl-sn-glycerol 3-phosphate (12-methyl-tetradecanoyl, anteiso-C15)  (cytosol)
   Genes: F924_RS11510 or F924_RS14230

84. anteisopentadecanoyl-phosphatidate cytidylyltransferase, EC 2.7.7.41
   CTP + H+ + 1,2-dianteisopentadecanoyl-sn-glycerol 3-phosphate (12-methyl-tetradecanoyl, anteiso-C15) -> CDP-1,2-dianteisopentadecanoylglycerol (12-methyl-tetradecanoyl, anteiso-C15) + Diphosphate  (cytosol)
   Genes: F924_RS03065

85. anteisopentadecanoyl-CDPdiacylglycerolsn-glycerol-3-phosphate 3-phosphatidyltransferase, EC 2.7.8.5
   CDP-1,2-dianteisopentadecanoylglycerol (12-methyl-tetradecanoyl, anteiso-C15) + Glycerol 3-phosphate -> CMP + H+ + Phosphatidylglycerophosphate (12-methyl-tetradecanoyl, anteiso-C15)  (cytosol)
   Genes: WP_004278637.1 or F924_RS17435

86. anteisopentadecanoyl-Phosphatidylglycerophosphate phosphohydrolase, EC 3.1.3.27
   H2O + Phosphatidylglycerophosphate (12-methyl-tetradecanoyl, anteiso-C15) -> Phosphatidylglycerol (12-methyl-tetradecanoyl, anteiso-C15) + phosphate  (cytosol)
   Genes: F924_RS16055 or WP_005105065.1

87. anteisopentadecanoyl-CDPdiacylglycerol-serine O-phosphatidyltransferase, EC 2.7.8.8
   CDP-1,2-dianteisopentadecanoylglycerol (12-methyl-tetradecanoyl, anteiso-C15) + L-serine -> CMP + H+ + Phosphatidylserine (12-methyl-tetradecanoyl, anteiso-C15)  (cytosol)
   Genes: F924_RS03260 or WP_004732196.1

88. anteisopentadecanoyl-phosphatidylserine decarboxylase, EC 4.1.1.65
   H+ + Phosphatidylserine (12-methyl-tetradecanoyl, anteiso-C15) -> CO2 + Phosphatidylethanolamine (12-methyl-tetradecanoyl, anteiso-C15)  (cytosol)
   Genes: WP_004281264.1 or F924_RS16750

89. anteisoheptadecanoyl-glycerol-3-phosphate O-acyltransferase, EC 2.3.1.15
   fa12coa,Anteiso-C17:0 CoA Anteisoheptadecanoyl-CoA + Glycerol 3-phosphate -> 1-anteisoheptadecanoyl-sn-glycerol 3-phosphate (14-methyl-hexadecanoyl, anteiso-C17) + CoA  (cytosol)
   Genes: F924_RS03690

90. anteisoheptadecanoyl-1-acylglycerol-3-phosphate O-acyltransferase, EC 2.3.1.51
   1-anteisoheptadecanoyl-sn-glycerol 3-phosphate (14-methyl-hexadecanoyl, anteiso-C17) + fa12coa,Anteiso-C17:0 CoA Anteisoheptadecanoyl-CoA -> CoA + 1,2-dianteisoheptadecanoyl-sn-glycerol 3-phosphate (14-methyl-hexadecanoyl, anteiso-C17)  (cytosol)
   Genes: F924_RS14230 or F924_RS11510

91. anteisoheptadecanoyl-phosphatidate cytidylyltransferase, EC 2.7.7.41
   CTP + H+ + 1,2-dianteisoheptadecanoyl-sn-glycerol 3-phosphate (14-methyl-hexadecanoyl, anteiso-C17) -> CDP-1,2-dianteisoheptadecanoylglycerol (14-methyl-hexadecanoyl, anteiso-C17) + Diphosphate  (cytosol)
   Genes: F924_RS03065

92. anteisoheptadecanoyl-CDPdiacylglycerolsn-glycerol-3-phosphate 3-phosphatidyltransferase, EC 2.7.8.5
   CDP-1,2-dianteisoheptadecanoylglycerol (14-methyl-hexadecanoyl, anteiso-C17) + Glycerol 3-phosphate -> CMP + H+ + Phosphatidylglycerophosphate (14-methyl-hexadecanoyl, anteiso-C17)  (cytosol)
   Genes: WP_004278637.1 or F924_RS17435

93. anteisoheptadecanoyl-Phosphatidylglycerophosphate phosphohydrolase, EC 3.1.3.27
   H2O + Phosphatidylglycerophosphate (14-methyl-hexadecanoyl, anteiso-C17) -> Phosphatidylglycerol (14-methyl-hexadecanoyl, anteiso-C17) + phosphate  (cytosol)
   Genes: WP_005105065.1 or F924_RS16055

94. anteisoheptadecanoyl-CDPdiacylglycerol-serine O-phosphatidyltransferase, EC 2.7.8.8
   CDP-1,2-dianteisoheptadecanoylglycerol (14-methyl-hexadecanoyl, anteiso-C17) + L-serine -> CMP + H+ + Phosphatidylserine (14-methyl-hexadecanoyl, anteiso-C17)  (cytosol)
   Genes: F924_RS03260 or WP_004732196.1

95. anteisoheptadecanoyl-phosphatidylserine decarboxylase, EC 4.1.1.65
   H+ + Phosphatidylserine (14-methyl-hexadecanoyl, anteiso-C17) -> CO2 + Phosphatidylethanolamine (14-methyl-hexadecanoyl, anteiso-C17)  (cytosol)
   Genes: WP_004281264.1 or F924_RS16750

96. isotetradecanoyl-glycerol-3-phosphate O-acyltransferase, EC 2.3.1.15
   Glycerol 3-phosphate + H+ + fa1coa,Iso-C14:0 CoA Isotetradecanoyl-CoA -> 1-isotetradecanoyl-sn-glycerol 3-phosphate (12-methyl-tridecanoyl, iso-C14) + CoA  (cytosol)
   Genes: F924_RS03690

97. isotetradecanoyl-1-acylglycerol-3-phosphate O-acyltransferase, EC 2.3.1.51
   1-isotetradecanoyl-sn-glycerol 3-phosphate (12-methyl-tridecanoyl, iso-C14) + fa1coa,Iso-C14:0 CoA Isotetradecanoyl-CoA -> CoA + H+ + 1,2-diisotetradecanoyl-sn-glycerol 3-phosphate (12-methyl-tridecanoyl, iso-C14)  (cytosol)
   Genes: F924_RS11510 or F924_RS14230

98. isotetradecanoyl-phosphatidate cytidylyltransferase, EC 2.7.7.41
   CTP + H+ + 1,2-diisotetradecanoyl-sn-glycerol 3-phosphate (12-methyl-tridecanoyl, iso-C14) -> CDP-1,2-diisotetradecanoylglycerol (12-methyl-tridecanoyl, iso-C14) + Diphosphate  (cytosol)
   Genes: F924_RS03065

99. isotetradecanoyl-CDPdiacylglycerolsn-glycerol-3-phosphate 3-phosphatidyltransferase, EC 2.7.8.5
   CDP-1,2-diisotetradecanoylglycerol (12-methyl-tridecanoyl, iso-C14) + Glycerol 3-phosphate -> CMP + H+ + Phosphatidylglycerophosphate (12-methyltridecanoyl, iso-C14)  (cytosol)
   Genes: WP_004278637.1 or F924_RS17435